1496.6008.PATRIC.KEGGprot.bhi (csbl/cdifficile_diet_interactions): beta-Alanine metabolism
Organism: an organism or community that the file does not name
4 reactions and 4 genes.
The model file names no subsystems; reactions are grouped by the subsystem or pathway that their identifiers have in BiGG, VMH, KEGG or MetaCyc, so a group may be only a fragment of its pathway.
The model names genes by KEGG entries, such as cdf:CD630_22060. These are probably homologs, not this organism's own genes.

- 3-Aminopropanal + H2O + NAD ⇌ beta-Alanine + NADH + 2 H+ in the cytosol. 3-aminopropanal:NAD+ oxidoreductase (EC 1.2.1.-, 1.2.1.19, 1.2.1.3), encoded by cdf:CD630_22060.
- 2-Oxoglutarate + beta-Alanine ⇌ L-Glutamate + 3-Oxopropanoate in the cytosol. 3-Aminopropanoate:2-oxoglutarate aminotransferase (EC 2.6.1.19, 2.6.1.55), encoded by cdf:CD630_21580.
- ATP + beta-Alanine + Pantoate → PPi + AMP + 2 H+ + PAN in the cytosol. Pantoate:Beta-Alanine Ligase (Amp-Forming) (EC 6.3.2.1), encoded by cdf:CD630_15120.
- Acrylyl-CoA + FADH2 → FAD + Propionyl-CoA in the cytosol. Propanoyl-Coa:(Acceptor) 2,3-Oxidoreductase (EC 1.3.99.3), encoded by psyt:DSAG12_01122.

Genes: cdf:CD630_22060, cdf:CD630_21580, psyt:DSAG12_01122, cdf:CD630_15120